16bestgem Phytophthora infestans: Rubisco shunt
Organism: Phytophthora infestans
8 reactions and 36 genes.

reaction | equation | compartment | EC | gene rule | PMID
2-Phospho-D-glycerate hydro-lyase | 2-phospho-D-glycerate ⇌ phosphoenolpyruvate + H2O | cytosol | - | (PITG_03700T0 and PITG_03698T0) or (PITG_14195T0) or (PITG_16057T0) or (PITG_06260T0) or (PITG_20261T0) | -
ATP:pyruvate O2-phosphotransferase | H+ + phosphoenolpyruvate + ADP → pyruvate + ATP | cytosol | - | (PITG_09393T0 and PITG_09394T0 and PITG_02757T0 and PITG_09400T0) or (PITG_16335T0) or (PITG_07405T0) or (PITG_02757T0) or (PITG_09393T0 and PITG_09394T0 and PITG_09400T0) or (PITG_19977T0 and PITG_07575T0) | -
2-Phospho-D-glycerate 2,3-phosphomutase | 2-phospho-D-glycerate ⇌ 3-phospho-D-glycerate | cytosol | - | (PITG_02425T0) or (PITG_18080T0 and PITG_02939T0 and PITG_02951T0 and PITG_18079T0 and PITG_02940T0 and PITG_18076T0) or (PITG_21359T0 and PITG_04850T0) or (PITG_13749T0) or (PITG_07400T0) or (PITG_00806T0) or (PITG_17966T0) or (PITG_11028T0) | -
Sedoheptulose-7-phosphate:D-glyceraldehyde-3-phosphate | D-sedoheptulose 7-phosphate + D-glyceraldehyde 3-phosphate ⇌ D-ribose 5-phosphate + D-xylulose 5-phosphate | cytosol | - | (PITG_01752T0) or (PITG_09305T0) | -
D-Ribose-5-phosphate ketol-isomerase | D-ribose 5-phosphate ⇌ D-ribulose 5-phosphate | cytosol | - | (PITG_04665T0) or (PITG_11766T0) or (PITG_10077T0) | -
D-Ribulose-5-phosphate 3-epimerase | D-ribulose 5-phosphate ⇌ D-xylulose 5-phosphate | cytosol | - | PITG_03992T0 and PITG_20687T0 | -
D-Fructose 6-phosphate:D-glyceraldehyde-3-phosphate glycolaldehyde transferase | D-erythrose 4-phosphate + D-xylulose 5-phosphate ⇌ β-D-fructofuranose 6-phosphate + D-glyceraldehyde 3-phosphate | cytosol | - | (PITG_01752T0) or (PITG_09305T0) | -
Sedoheptulose-7-phosphate:D-glyceraldehyde-3-phosphate | D-sedoheptulose 7-phosphate + D-glyceraldehyde 3-phosphate ⇌ β-D-fructofuranose 6-phosphate + D-erythrose 4-phosphate | cytosol | - | PITG_05636T0 | -

Genes: PITG_01752T0, PITG_09305T0, PITG_03700T0, PITG_03698T0, PITG_14195T0, PITG_16057T0, PITG_06260T0, PITG_20261T0, PITG_02425T0, PITG_18080T0, PITG_02939T0, PITG_02951T0, PITG_18079T0, PITG_02940T0, PITG_18076T0, PITG_21359T0, PITG_04850T0, PITG_13749T0, PITG_07400T0, PITG_00806T0, PITG_17966T0, PITG_11028T0, PITG_09393T0, PITG_09394T0, PITG_02757T0, PITG_09400T0, PITG_16335T0, PITG_07405T0, PITG_19977T0, PITG_07575T0, PITG_04665T0, PITG_11766T0, PITG_10077T0, PITG_03992T0, PITG_20687T0, PITG_05636T0